GCA_042849935.1 (dienerlab/2026_strain_course): 8-amino-7-oxononanoate biosynthesis I
Organism: an organism or community that the file does not name
77 reactions and 9 genes.

1. 6-Carboxyhexanoyl-CoA:L-alanine C-carboxyhexanoyltransferase (decarboxylating), EC 2.3.1.47
   H+ + L-Alanine + Pimeloyl-CoA -> CO2 + CoA + 8-Amino-7-oxononanoate  (cytosol)
   Genes: BAABZL010000001_1_2231

2. Dodecanoyl-[acyl-carrier protein]:malonyl-CoA C-acyltransferase(decarboxylating, oxoacyl- and enoyl-reducing), EC 1.3.1.9
   H+ + NADH + (2E)-Dodecenoyl-[acp] -> NAD + Dodecanoyl-ACP  (cytosol)
   Genes: BAABZL010000001_1_3649 or BAABZL010000001_1_4392 or BAABZL010000001_1_556 or BAABZL010000001_1_82

3. dodecanoyl-[acyl-carrier-protein]:malonyl-[acyl-carrier-protein] C-acyltransferase (decarboxylating), EC 2.3.1.179, 2.3.1.41
   H+ + Dodecanoyl-ACP + Malonyl-acyl-carrierprotein- -> CO2 + 3-oxotetradecanoyl-acp + ACP  (cytosol)
   Genes: BAABZL010000001_1_3649 or BAABZL010000001_1_4392 or BAABZL010000001_1_556 or BAABZL010000001_1_80 or BAABZL010000001_1_84 or BAABZL010000001_1_85

4. (3R)-3-Hydroxytetradecanoyl-[acyl-carrier-protein]:NADP+ oxidoreductase, EC 2.3.1.85, 2.3.1.86
   NADP + HMA <-> H+ + NADPH + 3-oxotetradecanoyl-acp  (cytosol)
   Genes: BAABZL010000001_1_3649 or BAABZL010000001_1_4392 or BAABZL010000001_1_556 or BAABZL010000001_1_84

5. (3R)-3-Hydroxybutanoyl-[acyl-carrier-protein] hydro-lyase, EC 4.2.1.59
   (R)-3-Hydroxybutanoyl-[acyl-carrier protein] -> H2O + But-2-enoyl-[acyl-carrier protein]  (cytosol)
   Genes: BAABZL010000001_1_87

6. Butyryl-[acyl-carrier protein]:malonyl-CoA C-acyltransferase(decarboxylating, oxoacyl- and enoyl-reducing), EC 1.3.1.9
   H+ + NADH + But-2-enoyl-[acyl-carrier protein] -> NAD + Butyryl-ACP  (cytosol)
   Genes: BAABZL010000001_1_3649 or BAABZL010000001_1_4392 or BAABZL010000001_1_556 or BAABZL010000001_1_82

7. butyryl-[acyl-carrier protein]:malonyl-[acyl-carrier-protein] C-acyltransferase (decarboxylating), EC 2.3.1.179, 2.3.1.41
   H+ + Butyryl-ACP + Malonyl-acyl-carrierprotein- -> CO2 + 3-Oxohexanoyl-[acp] + ACP  (cytosol)
   Genes: BAABZL010000001_1_3649 or BAABZL010000001_1_4392 or BAABZL010000001_1_556 or BAABZL010000001_1_80 or BAABZL010000001_1_84 or BAABZL010000001_1_85

8. (3R)-3-Hydroxyhexanoyl-[acyl-carrier-protein]:NADP+ oxidoreductase, EC 2.3.1.85, 2.3.1.86
   NADP + D-3-Hydroxyhexanoyl-[acp] <-> H+ + NADPH + 3-Oxohexanoyl-[acp]  (cytosol)
   Genes: BAABZL010000001_1_3649 or BAABZL010000001_1_4392 or BAABZL010000001_1_556 or BAABZL010000001_1_84

9. 3-hydroxyacyl-[acyl-carrier-protein] dehydratase (n-C4:0), EC 4.2.1.59
   (R)-3-Hydroxyacyl-[acyl-carrier protein] <-> H2O + But-2-enoyl-[acyl-carrier protein]  (cytosol)
   Genes: BAABZL010000001_1_87

10. (3R)-3-Hydroxybutanoyl-[acyl-carrier-protein] hydro-lyase, EC 2.3.1.85, 2.3.1.86
   D-3-Hydroxyhexanoyl-[acp] <-> H2O + (2E)-Hexenoyl-[acp]  (cytosol)
   Genes: BAABZL010000001_1_3649 or BAABZL010000001_1_4392 or BAABZL010000001_1_556 or BAABZL010000001_1_84 or BAABZL010000001_1_87

11. Hexanoyl-[acyl-carrier protein]:malonyl-CoA C-acyltransferase(decarboxylating, oxoacyl- and enoyl-reducing), EC 1.3.1.9
   H+ + NADH + (2E)-Hexenoyl-[acp] -> NAD + Hexanoyl-ACP  (cytosol)
   Genes: BAABZL010000001_1_3649 or BAABZL010000001_1_4392 or BAABZL010000001_1_556 or BAABZL010000001_1_82

12. hexanoyl-[acyl-carrier protein]:malonyl-[acyl-carrier-protein] C-acyltransferase (decarboxylating), EC 2.3.1.179, 2.3.1.41
   H+ + Hexanoyl-ACP + Malonyl-acyl-carrierprotein- -> CO2 + 3-oxooctanoyl-acp + ACP  (cytosol)
   Genes: BAABZL010000001_1_3649 or BAABZL010000001_1_4392 or BAABZL010000001_1_556 or BAABZL010000001_1_80 or BAABZL010000001_1_84 or BAABZL010000001_1_85

13. (3R)-3-Hydroxyoctanoyl-[acyl-carrier-protein]:NADP+ oxidoreductase, EC 2.3.1.85, 2.3.1.86
   NADP + (R)-3-Hydroxyoctanoyl-[acyl-carrier protein] <-> H+ + NADPH + 3-oxooctanoyl-acp  (cytosol)
   Genes: BAABZL010000001_1_3649 or BAABZL010000001_1_4392 or BAABZL010000001_1_556 or BAABZL010000001_1_84

14. (3R)-3-Hydroxypalmitoyl-[acyl-carrier-protein] hydro-lyase, EC 2.3.1.85, 2.3.1.86
   R-3-hydroxypalmitoyl-acyl-carrierprotein- <-> H2O + (2E)-Hexadecenoyl-[acp]  (cytosol)
   Genes: BAABZL010000001_1_3649 or BAABZL010000001_1_4392 or BAABZL010000001_1_556 or BAABZL010000001_1_84 or BAABZL010000001_1_87

15. Hexadecanoyl-[acyl-carrier protein]:malonyl-CoA C-acyltransferase(decarboxylating, oxoacyl- and enoyl-reducing), EC 1.3.1.9
   H+ + NADH + (2E)-Hexadecenoyl-[acp] -> NAD + hexadecanoyl-acp  (cytosol)
   Genes: BAABZL010000001_1_3649 or BAABZL010000001_1_4392 or BAABZL010000001_1_556 or BAABZL010000001_1_82

16. trans hexadecenoyl-[acp] reductase, EC 1.3.1.9
   H+ + NADH + (2E)-Hexadecenoyl-[acp] -> NAD + Palmitoyl-ACP  (cytosol)
   Genes: BAABZL010000001_1_82

17. 3-oxoacyl-[acyl-carrier-protein] synthase (n-C18:0), EC 2.3.1.179, 2.3.1.41
   H+ + Malonyl-acyl-carrierprotein- + Palmitoyl-ACP -> CO2 + ACP + 3-Oxooctadecanoyl-[acyl-carrier protein]  (cytosol)
   Genes: BAABZL010000001_1_85

18. 3-oxoacyl-[acyl-carrier-protein] reductase (n-C18:0), EC 1.1.1.100
   H+ + NADPH + 3-Oxooctadecanoyl-[acyl-carrier protein] <-> NADP + R-3-Hydroxyoctadecanoyl-acyl-carrierprotein-  (cytosol)
   Genes: BAABZL010000001_1_84

19. 3-hydroxyacyl-[acyl-carrier-protein] dehydratase (n-C18:0), EC 4.2.1.59
   R-3-Hydroxyoctadecanoyl-acyl-carrierprotein- -> H2O + trans-octadec-2-enoyl-[acyl-carrier protein]  (cytosol)
   Genes: BAABZL010000001_1_87

20. (3R)-3-Hydroxybutanoyl-[acyl-carrier-protein] hydro-lyase, EC 2.3.1.85, 2.3.1.86
   (R)-3-Hydroxyoctanoyl-[acyl-carrier protein] -> H2O + (2E)-Octenoyl-[acp]  (cytosol)
   Genes: BAABZL010000001_1_3649 or BAABZL010000001_1_4392 or BAABZL010000001_1_556 or BAABZL010000001_1_84 or BAABZL010000001_1_87

21. Octanoyl-[acyl-carrier protein]:malonyl-CoA C-acyltransferase(decarboxylating, oxoacyl- and enoyl-reducing), EC 1.3.1.9
   H+ + NADH + (2E)-Octenoyl-[acp] -> NAD + Octanoyl-ACP  (cytosol)
   Genes: BAABZL010000001_1_3649 or BAABZL010000001_1_4392 or BAABZL010000001_1_556 or BAABZL010000001_1_82

22. Octanoyl-[acyl-carrier protein]:malonyl-[acyl-carrier-protein] C-acyltransferase (decarboxylating), EC 2.3.1.179, 2.3.1.41
   H+ + Octanoyl-ACP + Malonyl-acyl-carrierprotein- -> CO2 + 3-oxodecanoyl-acp + ACP  (cytosol)
   Genes: BAABZL010000001_1_3649 or BAABZL010000001_1_4392 or BAABZL010000001_1_556 or BAABZL010000001_1_80 or BAABZL010000001_1_84 or BAABZL010000001_1_85

23. (3R)-3-Hydroxydecanoyl-[acyl-carrier-protein]:NADP+ oxidoreductase, EC 2.3.1.85, 2.3.1.86
   H+ + NADPH + 3-oxodecanoyl-acp -> NADP + (R)-3-Hydroxydecanoyl-[acyl-carrier protein]  (cytosol)
   Genes: BAABZL010000001_1_3649 or BAABZL010000001_1_4392 or BAABZL010000001_1_556 or BAABZL010000001_1_84

24. (3R)-3-Hydroxybutanoyl-[acyl-carrier-protein] hydro-lyase, EC 2.3.1.85, 2.3.1.86
   (R)-3-Hydroxydecanoyl-[acyl-carrier protein] <-> H2O + (2E)-Decenoyl-[acp]  (cytosol)
   Genes: BAABZL010000001_1_3649 or BAABZL010000001_1_4392 or BAABZL010000001_1_556 or BAABZL010000001_1_84 or BAABZL010000001_1_87

25. Decanoyl-[acyl-carrier protein]:malonyl-CoA C-acyltransferase(decarboxylating, oxoacyl- and enoyl-reducing), EC 1.3.1.9
   H+ + NADH + (2E)-Decenoyl-[acp] -> NAD + Decanoyl-ACP  (cytosol)
   Genes: BAABZL010000001_1_3649 or BAABZL010000001_1_4392 or BAABZL010000001_1_556 or BAABZL010000001_1_82

26. Decanoyl-[acyl-carrier protein]:malonyl-[acyl-carrier-protein] C-acyltransferase (decarboxylating), EC 2.3.1.179, 2.3.1.41
   H+ + Decanoyl-ACP + Malonyl-acyl-carrierprotein- -> CO2 + 3-oxododecanoyl-acp + ACP  (cytosol)
   Genes: BAABZL010000001_1_3649 or BAABZL010000001_1_4392 or BAABZL010000001_1_556 or BAABZL010000001_1_80 or BAABZL010000001_1_84 or BAABZL010000001_1_85

27. (3R)-3-Hydroxydodecanoyl-[acyl-carrier-protein]:NADP+ oxidoreductase, EC 2.3.1.85, 2.3.1.86
   NADP + D-3-Hydroxydodecanoyl-[acp] <-> H+ + NADPH + 3-oxododecanoyl-acp  (cytosol)
   Genes: BAABZL010000001_1_3649 or BAABZL010000001_1_4392 or BAABZL010000001_1_556 or BAABZL010000001_1_84

28. (3R)-3-Hydroxypalmitoyl-[acyl-carrier-protein] hydro-lyase, EC 2.3.1.85, 2.3.1.86
   HMA <-> H2O + (2E)-Tetradecenoyl-[acp]  (cytosol)
   Genes: BAABZL010000001_1_3649 or BAABZL010000001_1_4392 or BAABZL010000001_1_556 or BAABZL010000001_1_84 or BAABZL010000001_1_87

29. Tetradecanoyl-[acyl-carrier protein]:malonyl-CoA C-acyltransferase(decarboxylating, oxoacyl- and enoyl-reducing), EC 1.3.1.9
   H+ + NADH + (2E)-Tetradecenoyl-[acp] -> NAD + Myristoyl-ACP  (cytosol)
   Genes: BAABZL010000001_1_3649 or BAABZL010000001_1_4392 or BAABZL010000001_1_556 or BAABZL010000001_1_82

30. Tetradecanoyl-[acyl-carrier protein]:malonyl-[acyl-carrier-protein] C-acyltransferase (decarboxylating), EC 2.3.1.179, 2.3.1.41
   H+ + Myristoyl-ACP + Malonyl-acyl-carrierprotein- -> CO2 + 3-oxohexadecanoyl-acp + ACP  (cytosol)
   Genes: BAABZL010000001_1_3649 or BAABZL010000001_1_4392 or BAABZL010000001_1_556 or BAABZL010000001_1_80 or BAABZL010000001_1_84 or BAABZL010000001_1_85

31. (3R)-3-Hydroxypalmitoyl-[acyl-carrier-protein]:NADP+ oxidoreductase, EC 2.3.1.85, 2.3.1.86
   NADP + R-3-hydroxypalmitoyl-acyl-carrierprotein- <-> H+ + NADPH + 3-oxohexadecanoyl-acp  (cytosol)
   Genes: BAABZL010000001_1_3649 or BAABZL010000001_1_4392 or BAABZL010000001_1_556 or BAABZL010000001_1_84

32. (3R)-3-Hydroxybutanoyl-[acyl-carrier protein]:NADP+ oxidoreductase, EC 2.3.1.85, 2.3.1.86
   NADP + (R)-3-Hydroxybutanoyl-[acyl-carrier protein] <-> H+ + NADPH + Acetoacetyl-ACP  (cytosol)
   Genes: BAABZL010000001_1_3649 or BAABZL010000001_1_4392 or BAABZL010000001_1_556 or BAABZL010000001_1_84

33. 4-methyl-3-oxo-hexanoyl-ACP:NADP+ oxidoreductase, EC 1.1.1.100
   H+ + NADPH + 4-methyl-3-oxo-hexanoyl-ACP <-> NADP + 4-methyl-3-hydroxy-hexanoyl-ACP  (cytosol)
   Genes: BAABZL010000001_1_84

34. 6-methyl-3-oxo-octanoyl-ACP:NADP+ oxidoreductase, EC 1.1.1.100
   H+ + NADPH + 6-methyl-3-oxo-octanoyl-ACP <-> NADP + 6-methyl-3-hydroxy-octanoyl-ACP  (cytosol)
   Genes: BAABZL010000001_1_84

35. 8-methyl-3-oxo-decanoyl-ACP:NADP+ oxidoreductase, EC 1.1.1.100
   H+ + NADPH + 8-methyl-3-oxo-decanoyl-ACP <-> NADP + 8-methyl-3-hydroxy-decanoyl-ACP  (cytosol)
   Genes: BAABZL010000001_1_84

36. 10-methyl-3-oxo-dodecanoyl-ACP:NADP+ oxidoreductase, EC 1.1.1.100
   H+ + NADPH + 10-methyl-3-oxo-dodecanoyl-ACP <-> NADP + 10-methyl-3-hydroxy-dodecanoyl-ACP  (cytosol)
   Genes: BAABZL010000001_1_84

37. 12-methyl-3-oxo-tetra-decanoyl-ACP:NADP+ oxidoreductase, EC 1.1.1.100
   H+ + NADPH + 12-methyl-3-oxo-tetra-decanoyl-ACP <-> NADP + 12-methyl-3-hydroxy-tetra-decanoyl-ACP  (cytosol)
   Genes: BAABZL010000001_1_84

38. 14-methyl-3-oxo-hexa-decanoyl-ACP:NADP+ oxidoreductase, EC 1.1.1.100
   H+ + NADPH + 14-methyl-3-oxo-hexa-decanoyl-ACP <-> NADP + 14-methyl-3-hydroxy-hexa-decanoyl-ACP  (cytosol)
   Genes: BAABZL010000001_1_84

39. 5-methyl-3-oxo-hexanoyl-ACP:NADP+ oxidoreductase, EC 1.1.1.100
   H+ + NADPH + 5-methyl-3-oxo-hexanoyl-ACP <-> NADP + 5-methyl-3-hydroxy-hexanoyl-ACP  (cytosol)
   Genes: BAABZL010000001_1_84

40. 7-methyl-3-oxo-octanoyl-ACP:NADP+ oxidoreductase, EC 1.1.1.100
   H+ + NADPH + 7-methyl-3-oxo-octanoyl-ACP <-> NADP + 7-methyl-3-hydroxy-octanoyl-ACP  (cytosol)
   Genes: BAABZL010000001_1_84

41. 9-methyl-3-oxo-decanoyl-ACP:NADP+ oxidoreductase, EC 1.1.1.100
   H+ + NADPH + 9-methyl-3-oxo-decanoyl-ACP <-> NADP + 9-methyl-3-hydroxy-decanoyl-ACP  (cytosol)
   Genes: BAABZL010000001_1_84

42. 11-methyl-3-oxo-dodecanoyl-ACP:NADP+ oxidoreductase, EC 1.1.1.100
   H+ + NADPH + 11-methyl-3-oxo-dodecanoyl-ACP <-> NADP + 11-methyl-3-hydroxy-dodecanoyl-ACP  (cytosol)
   Genes: BAABZL010000001_1_84

43. 13-methyl-3-oxo-tetra-decanoyl-ACP:NADP+ oxidoreductase, EC 1.1.1.100
   H+ + NADPH + 13-methyl-3-oxo-tetra-decanoyl-ACP <-> NADP + 13-methyl-3-hydroxy-tetra-decanoyl-ACP  (cytosol)
   Genes: BAABZL010000001_1_84

44. 15-methyl-3-oxo-hexa-decanoyl-ACP:NADP+ oxidoreductase, EC 1.1.1.100
   H+ + NADPH + 15-methyl-3-oxo-hexa-decanoyl-ACP <-> NADP + 15-methyl-3-hydroxy-hexa-decanoyl-ACP  (cytosol)
   Genes: BAABZL010000001_1_84

45. 4-methyl-3-oxo-pentanoyl-ACP:NADP+ oxidoreductase, EC 1.1.1.100
   H+ + NADPH + 4-methyl-3-oxo-pentanoyl-ACP <-> NADP + 4-methyl-3-hydroxy-pentanoyl-ACP  (cytosol)
   Genes: BAABZL010000001_1_84

46. 6-methyl-3-oxo-heptanoyl-ACP:NADP+ oxidoreductase, EC 1.1.1.100
   H+ + NADPH + 6-methyl-3-oxo-heptanoyl-ACP <-> NADP + 6-methyl-3-hydroxy-heptanoyl-ACP  (cytosol)
   Genes: BAABZL010000001_1_84

47. 8-methyl-3-oxo-nonanoyl-ACP:NADP+ oxidoreductase, EC 1.1.1.100
   H+ + NADPH + 8-methyl-3-oxo-nonanoyl-ACP <-> NADP + 8-methyl-3-hydroxy-nonanoyl-ACP  (cytosol)
   Genes: BAABZL010000001_1_84

48. 10-methyl-3-oxo-undecanoyl-ACP:NADP+ oxidoreductase, EC 1.1.1.100
   H+ + NADPH + 10-methyl-3-oxo-undecanoyl-ACP <-> NADP + 10-methyl-3-hydroxy-undecanoyl-ACP  (cytosol)
   Genes: BAABZL010000001_1_84

49. 12-methyl-3-oxo-tridecanoyl-ACP:NADP+ oxidoreductase, EC 1.1.1.100
   H+ + NADPH + 12-methyl-3-oxo-tridecanoyl-ACP <-> NADP + 12-methyl-3-hydroxy-tridecanoyl-ACP  (cytosol)
   Genes: BAABZL010000001_1_84

50. 14-methyl-3-oxo-pentadecanoyl-ACP:NADP+ oxidoreductase, EC 1.1.1.100
   H+ + NADPH + 14-methyl-3-oxo-pentadecanoyl-ACP <-> NADP + 14-methyl-3-hydroxy-pentadecanoyl-ACP  (cytosol)
   Genes: BAABZL010000001_1_84

51. 3-Hydroxyoctodecanoyl-ACP:NADP+ oxidoreductase, EC 1.1.1.100
   H+ + NADPH + 3-Oxooctodecanoyl-ACP <-> NADP + 3-Hydroxyoctodecanoyl-ACP  (cytosol)
   Genes: BAABZL010000001_1_84

52. acyl-[acyl-carrier-protein]:NAD+ oxidoreductase, EC 1.3.1.9
   H+ + NADH + trans-2,3-Dehydroacyl-[acyl-carrier protein] -> NAD + Acyl-[acyl-carrier protein]  (cytosol)
   Genes: BAABZL010000001_1_82

53. (3R)-3-Hydroxypalmitoyl-[acyl-carrier protein] hydro-lyase, EC 4.2.1.59
   R-3-hydroxypalmitoyl-acyl-carrierprotein- <-> H2O + 2-Hexadecenoyl-[acyl-carrier protein]  (cytosol)
   Genes: BAABZL010000001_1_87

54. rxn07579, EC 1.3.1.9
   H+ + NADH + (2E)-Octadecenoyl-[acp] -> NAD + Stearoyl-[acyl-carrier protein]  (cytosol)
   Genes: BAABZL010000001_1_82

55. 3-oxoacyl-[acyl-carrier-protein] synthase (n-C12:1), EC 2.3.1.179, 2.3.1.41
   H+ + Malonyl-acyl-carrierprotein- + cis-dec-3-enoyl-[acyl-carrier protein] -> CO2 + ACP + 3-oxo-cis-dodec-5-enoyl-[acyl-carrier protein]  (cytosol)
   Genes: BAABZL010000001_1_85

56. 3-oxoacyl-[acyl-carrier-protein] reductase (n-C12:1), EC 1.1.1.100
   H+ + NADPH + 3-oxo-cis-dodec-5-enoyl-[acyl-carrier protein] <-> NADP + (R)-3-hydroxy-cis-dodec-5-enoyl-[acyl-carrier protein]  (cytosol)
   Genes: BAABZL010000001_1_84

57. 3-hydroxyacyl-[acyl-carrier-protein] dehydratase (n-C12:1), EC 4.2.1.59
   (R)-3-hydroxy-cis-dodec-5-enoyl-[acyl-carrier protein] -> H2O + trans-3-cis-5-dodecenoyl-[acyl-carrier protein]  (cytosol)
   Genes: BAABZL010000001_1_87

58. enoyl-[acyl-carrier-protein] reductase (NADH) (n-C12:1), EC 1.3.1.9
   H+ + NADH + trans-3-cis-5-dodecenoyl-[acyl-carrier protein] <-> NAD + cis-dodec-5-enoyl-[acyl-carrier protein]  (cytosol)
   Genes: BAABZL010000001_1_82

59. 3-oxoacyl-[acyl-carrier-protein] synthase (n-C14:1), EC 2.3.1.179, 2.3.1.41
   H+ + Malonyl-acyl-carrierprotein- + cis-dodec-5-enoyl-[acyl-carrier protein] -> CO2 + ACP + 3-oxo-cis-myristol-7-eoyl-[acyl-carrier protein]  (cytosol)
   Genes: BAABZL010000001_1_85

60. 3-oxoacyl-[acyl-carrier-protein] reductase (n-C14:1), EC 1.1.1.100
   H+ + NADPH + 3-oxo-cis-myristol-7-eoyl-[acyl-carrier protein] <-> NADP + (R)-3-hydroxy-cis-myristol-7-eoyl-[acyl-carrier protein]  (cytosol)
   Genes: BAABZL010000001_1_84

61. 3-hydroxyacyl-[acyl-carrier-protein] dehydratase (n-C14:1), EC 4.2.1.59
   (R)-3-hydroxy-cis-myristol-7-eoyl-[acyl-carrier protein] -> H2O + trans-3-cis-7-myristoleoyl-[acyl-carrier protein]  (cytosol)
   Genes: BAABZL010000001_1_87

62. enoyl-[acyl-carrier-protein] reductase (NADH) (n-C14:1), EC 1.3.1.9
   H+ + NADH + trans-3-cis-7-myristoleoyl-[acyl-carrier protein] <-> NAD + Tetradecenoyl-ACP  (cytosol)
   Genes: BAABZL010000001_1_82

63. 3-oxoacyl-[acyl-carrier-protein] synthase (n-C16:1), EC 2.3.1.179, 2.3.1.41
   H+ + Malonyl-acyl-carrierprotein- + Tetradecenoyl-ACP -> CO2 + ACP + 3-oxo-cis-palm-9-eoyl-[acyl-carrier protein]  (cytosol)
   Genes: BAABZL010000001_1_85

64. 3-oxoacyl-[acyl-carrier-protein] reductase (n-C16:1), EC 1.1.1.100
   H+ + NADPH + 3-oxo-cis-palm-9-eoyl-[acyl-carrier protein] <-> NADP + (R)-3-hydroxy-cis-palm-9-eoyl-[acyl-carrier protein]  (cytosol)
   Genes: BAABZL010000001_1_84

65. 3-hydroxyacyl-[acyl-carrier-protein] dehydratase (n-C16:1), EC 4.2.1.59
   (R)-3-hydroxy-cis-palm-9-eoyl-[acyl-carrier protein] -> H2O + trans-3-cis-9-palmitoleoyl-[acyl-carrier protein]  (cytosol)
   Genes: BAABZL010000001_1_87

66. enoyl-[acyl-carrier-protein] reductase (NADH) (n-C16:1), EC 1.3.1.9
   H+ + NADH + trans-3-cis-9-palmitoleoyl-[acyl-carrier protein] <-> NAD + Hexadecenoyl-ACP  (cytosol)
   Genes: BAABZL010000001_1_82

67. 3-oxoacyl-[acyl-carrier-protein] synthase (n-C18:1), EC 2.3.1.179, 2.3.1.41
   H+ + Malonyl-acyl-carrierprotein- + Hexadecenoyl-ACP -> CO2 + ACP + 3-oxo-cis-vacc-11-enoyl-[acyl-carrier protein]  (cytosol)
   Genes: BAABZL010000001_1_85

68. 3-oxoacyl-[acyl-carrier-protein] reductase (n-C18:1), EC 1.1.1.100
   H+ + NADPH + 3-oxo-cis-vacc-11-enoyl-[acyl-carrier protein] <-> NADP + (R)-3-hydroxy-cis-vacc-11-enoyl-[acyl-carrier protein]  (cytosol)
   Genes: BAABZL010000001_1_84

69. 3-hydroxyacyl-[acyl-carrier-protein] dehydratase (n-C18:1), EC 4.2.1.59
   (R)-3-hydroxy-cis-vacc-11-enoyl-[acyl-carrier protein] -> H2O + trans-3-cis-11-vacceoyl-[acyl-carrier protein]  (cytosol)
   Genes: BAABZL010000001_1_87

70. enoyl-[acyl-carrier-protein] reductase (NADH) (n-C18:1), EC 1.3.1.9
   H+ + NADH + trans-3-cis-11-vacceoyl-[acyl-carrier protein] <-> NAD + Octadecenoyl-ACP  (cytosol)
   Genes: BAABZL010000001_1_82

71. b-ketoacyl synthetase (Iso-C14:0), EC 2.3.1.179, 2.3.1.41
   12 H+ + 8 NADPH + 4 Malonyl-acyl-carrierprotein- + Iso-C6:0 ACP -> 4 H2O + 4 CO2 + 8 NADP + 4 ACP + Iso-C14:0 ACP  (cytosol)
   Genes: BAABZL010000001_1_85

72. b-ketoacyl synthetase (Iso-C15:0), EC 2.3.1.179, 2.3.1.41
   12 H+ + 8 NADPH + 4 Malonyl-acyl-carrierprotein- + Iso-C7:0 ACP -> 4 H2O + 4 CO2 + 8 NADP + 4 ACP + iso-C15:0 ACP  (cytosol)
   Genes: BAABZL010000001_1_85

73. b-ketoacyl synthetase (C15:0), EC 2.3.1.179, 2.3.1.41
   15 H+ + 10 NADPH + 5 Malonyl-acyl-carrierprotein- + Fatty Acid (n-C5:0 ACP) -> 5 H2O + 5 CO2 + 10 NADP + 5 ACP + pentadecanoyl-ACP (n-C15:0ACP)  (cytosol)
   Genes: BAABZL010000001_1_85

74. b-ketoacyl synthetase (Iso-C16:0), EC 2.3.1.179, 2.3.1.41
   15 H+ + 10 NADPH + 5 Malonyl-acyl-carrierprotein- + Iso-C6:0 ACP -> 5 H2O + 5 CO2 + 10 NADP + 5 ACP + Iso-C16:0 ACP  (cytosol)
   Genes: BAABZL010000001_1_85

75. b-ketoacyl synthetase (C17:0), EC 2.3.1.179, 2.3.1.41
   18 H+ + 12 NADPH + 6 Malonyl-acyl-carrierprotein- + Fatty Acid (n-C5:0 ACP) -> 6 H2O + 6 CO2 + 12 NADP + 6 ACP + heptadecanoyl-ACP (n-C17:0ACP)  (cytosol)
   Genes: BAABZL010000001_1_85

76. MALONYL-ACPDECARBOX-RXN, EC 2.3.1.179, 2.3.1.41
   H+ + Malonyl-acyl-carrierprotein- -> CO2 + Acetyl-ACP  (cytosol)
   Genes: BAABZL010000001_1_85

77. Acyl-[acyl-carrier-protein]:malonyl-[acyl-carrier-protein] C-acyltransferase (decarboxylating), EC 2.3.1.179, 2.3.1.41
   H+ + Malonyl-acyl-carrierprotein- + Acetyl-ACP -> CO2 + Acetoacetyl-ACP + ACP  (cytosol)
   Genes: BAABZL010000001_1_3649 or BAABZL010000001_1_4392 or BAABZL010000001_1_556 or BAABZL010000001_1_80 or BAABZL010000001_1_84 or BAABZL010000001_1_85

Genes: BAABZL010000001_1_2231, BAABZL010000001_1_3649, BAABZL010000001_1_4392, BAABZL010000001_1_556, BAABZL010000001_1_82, BAABZL010000001_1_87, BAABZL010000001_1_84, BAABZL010000001_1_80, BAABZL010000001_1_85